Lactobacillus crispatus strain ATCC 33820 (Tjmoutinho/Lactobacillus): Geraniol degradation
Organism: Lactobacillus crispatus
3 reactions and 1 gene.
The model file names no subsystems; reactions are grouped by the subsystem or pathway that their identifiers have in BiGG, VMH, KEGG or MetaCyc, so a group may be only a fragment of its pathway.

reaction | equation | compartment | EC | gene rule | PMID
rxn07875 | H2O + NAD + Geranial <-> NADH + 2 H+ + Geranic acid | cytosol | 1.2.1.-, 1.2.1.86 | 47770__SBML_DOT@SBML_DOT__peg_._511 | -
rxn07876 | H2O + NAD + (R)-(+)-Citronellal <-> NADH + 2 H+ + Citronellate | cytosol | 1.2.1.- | 47770__SBML_DOT@SBML_DOT__peg_._511 | -
rxn07885 | H2O + NAD + (S)-(-)-Citronellal <-> NADH + 2 H+ + Citronellate | cytosol | 1.2.1.- | 47770__SBML_DOT@SBML_DOT__peg_._511 | -